One subsystem of AGORA2 Streptococcus agalactiae GB00264, a genome-scale metabolic model of Streptococcus agalactiae GB00264, version 2.01: 6 reactions and 5 genes.

- Glyceraldehyde 3-phosphate + L-glutamine + D-ribulose 5-phosphate(2-) -> L-glutamate + 3 H2O + H+ + phosphate + Pyridoxal 5-phosphate in the cytosol. Pyridoxine biosynthesis glutamine amidotransferase (EC 2.4.2.-), no gene assigned.
- L-glutamate + 2-Oxo-3-hydroxy-4-phosphobutanoate <-> 2-Oxoglutarate + O-Phospho-4-hydroxy-L-threonine in the cytosol. O-Phospho-4-hydroxy-L-threonine:2-oxoglutarate aminotransferase (EC 2.6.1.52), encoded by 1154913.3.78.peg.
- H2O + O-Phospho-4-hydroxy-L-threonine -> 4-Hydroxy-L-threonine + phosphate in the cytosol. 4-Hydroxy-L-threonine synthase (EC 4.2.3.1), encoded by SAG0322_RS114685 or WP_001029137.1.
- ATP + Pyridoxamine -> ADP + H+ + Pyridoxamine 5-phosphate in the cytosol. Pyridoxamine Kinase (EC 2.7.1.35), encoded by WP_001220331.1 or SAG0322_RS116635.
- ATP + Pyridoxal -> ADP + H+ + Pyridoxal 5-phosphate in the cytosol. Pyridoxal Kinase (EC 2.7.1.35), encoded by WP_001220331.1 or SAG0322_RS116635.
- ATP + Pyridoxine -> ADP + H+ + Pyridoxine 5-phosphate in the cytosol. Pyridoxine Kinase (EC 2.7.1.35), encoded by WP_001220331.1 or SAG0322_RS116635.

Subsystem: Vitamin B6 metabolism